Path2Models BMID000000140555: Galactose metabolism
Organism: Brucella melitensis (strain M5-90)
9 reactions and 9 genes.
The model assigns no subsystems; reactions are grouped by the KEGG pathway of their KEGG reaction, so a group may be only a fragment of its pathway. Arrows are two-way because the pipeline did not curate directions.

1. alpha-D-Glucose 1-phosphate 1,6-phosphomutase, EC 5.4.2.10, 5.4.2.2, 5.4.2.5, 5.4.2.6, 5.4.2.8
   alpha-D-glucose 6-phosphate(2-) <-> alpha-D-glucose 1-phosphate(2-)  (intracellular)
   Genes: BM590_A0058

2. UTP:alpha-D-glucose-1-phosphate uridylyltransferase, EC 2.7.7.9
   H(+) + diphosphate(3-) + UDP-D-glucose(2-) <-> H(+) + UTP (3-) + alpha-D-glucose 1-phosphate(2-)  (intracellular)
   Genes: BM590_B0073

3. ATP:alpha-D-glucose 6-phosphotransferase, EC 2.7.1.1, 2.7.1.2
   H(+) + alpha-D-glucose 6-phosphate(2-) + ADP <-> ATP + alpha-D-glucose  (intracellular)
   Genes: BM590_B1023

4. alpha-D-Glucose 6-phosphate phosphohydrolase, EC 3.1.3.9
   H2O + alpha-D-glucose 6-phosphate(2-) <-> phosphate + alpha-D-glucose  (intracellular)
   Genes: BM590_B1023

5. 2-dehydro-3-deoxy-D-galactonate-6-phosphate D-glyceraldehyde-3-phosphate-lyase (pyruvate-forming), EC 4.1.2.21
   pyruvate + D-glyceraldehyde 3-phosphate <-> 6-phosphonato-2-dehydro-3-deoxy-D-galactate(3-)  (intracellular)
   Genes: BM590_B0907

6. ATP:2-dehydro-3-deoxy-galactonokinase, EC 2.7.1.58
   H(+) + ADP + 6-phosphonato-2-dehydro-3-deoxy-D-galactate(3-) <-> 2-dehydro-3-deoxy-D-galactonate + ATP  (intracellular)
   Genes: BM590_B0908

7. UDP-glucose 4-epimerase, EC 5.1.3.2
   UDP-D-glucose(2-) <-> UDP-alpha-D-galactose  (intracellular)
   Genes: BM590_A0727 or BM590_A1063 or BM590_B0512

8. D-Galactose:NAD+ 1-oxidoreductase, EC 1.1.1.48
   H(+) + NADH(2-) + D-galactono-1,4-lactone <-> NAD(+) + D-galactopyranose  (intracellular)
   Genes: BM590_B0910

9. D-Galactose:NADP+ 1-oxidoreductase, EC 1.1.1.120, 1.1.1.48
   H(+) + D-galactono-1,4-lactone + NADPH <-> NADP(+) + D-galactopyranose  (intracellular)
   Genes: BM590_B0910

Genes: BM590_A0058, BM590_B1023, BM590_B0073, BM590_B0907, BM590_A0727, BM590_A1063, BM590_B0512, BM590_B0908, BM590_B0910